One subsystem of myb71 (jotech/gapseq), a genome-scale metabolic model of an organism or community that the file does not name: 6 reactions and 3 genes.

reaction | equation | compartment | EC | gene rule | PMID
ATP:nicotinamide-nucleotide adenylyltransferase | ATP + Nicotinamide ribonucleotide <=> PPi + NAD | cytosol | 2.7.7.18 | MYb71_1_2370 | -
rxn02989 | 2-Amino-3-carboxymuconate semialdehyde => H2O + Quinolinate | cytosol | - | - | -
Nicotinate-nucleotide:pyrophosphate phosphoribosyltransferase (carboxylating) | H+ + PRPP + Quinolinate => PPi + CO2 + Nicotinate ribonucleotide | cytosol | 2.4.2.19 | MYb71_1_367 | -
ATP:nicotinamide-nucleotide adenylyltransferase | ATP + Nicotinate ribonucleotide <=> PPi + Deamido-NAD | cytosol | 2.7.7.18 | MYb71_1_2370 | -
deamido-NAD+:ammonia ligase (AMP-forming) | NH3 + ATP + Deamido-NAD => PPi + 2 H+ + NAD + AMP | cytosol | 6.3.5.1 | MYb71_1_1421 | -
Deamido-NAD+:L-glutamine amido-ligase (AMP-forming) | H2O + ATP + L-Glutamine + Deamido-NAD => PPi + 2 H+ + NAD + AMP + L-Glutamate | cytosol | 6.3.5.1 | MYb71_1_1421 | -

Subsystem: NAD biosynthesis from 2-amino-3-carboxymuconate semialdehyde